Energy Production and Conversion in an organism or community that the file does not name
Subsystem of ZS_bin_18_pep (JianfengLiu1/Biohydrogen_GEMs_iMeta), a genome-scale metabolic model of an organism or community that the file does not name. It holds 3 reactions and 2 genes.
The model file names no subsystems; reactions are grouped by the subsystem or pathway that their identifiers have in BiGG, VMH, KEGG or MetaCyc, so a group may be only a fragment of its pathway.

1. Acetolactate synthase (ACLS_a), EC 2.2.1.6
   H+ + Pyruvate + Thiamine diphosphate -> CO2 + Hydroxy ethyl Thiamin diphosphate  (cytosol)
   Genes: ZS_bin_18_GM000032
   MetaNetX MNXR95272

2. Glyceraldehyde-3-phosphate dehydrogenase (GAPD_1)
   Glyceraldehyde 3-phosphate + NAD+ + Phosphate -> 3-Phospho-D-glyceroyl phosphate + NADH + H+  (cytosol)
   Genes: ZS_bin_18_GM000274

3. Succinate dehydrogenase dehydrogenase (menaquinone 8 as acceptor) (SUCD2)
   FAD + 2 H+ + Menaquinone 7 + Succinate -> FADH2 + Fumarate + Menaquinol 7  (cytosol)